Organism: Saccharomyces cerevisiae S288C
Source: YMDB

Proteins
Probable 1-acyl-sn-glycerol-3-phosphate acyltransferase (SLC1, YDL052C, P33333); Glycerol-3-phosphate O-acyltransferase 1 (GPT1, YBL011W, P32784); Glycerol-3-phosphate O-acyltransferase 2 (GPT2, YKR067W, P36148); Lysophospholipid acyltransferase (ALE1, YOR175C, Q08548); CDP-diacylglycerol--glycerol-3-phosphate 3-phosphatidyltransferase (PGS1, YCL004W, P25578); Phosphatidate cytidylyltransferase (CDS1, YBR029C, P38221); Cardiolipin synthase (CRD1, YDL142C, Q07560); Lipase 5 (TGL5, YOR081C, Q12043); Lipase 4 (TGL4, YKR089C, P36165); Phosphatidylglycerophosphatase GEP4, mitochondrial (GEP4, YHR100C, P38812); Taz1p (N1NWI7); Cld1p (N1P9W4); Mitochondrial distribution and morphology protein 35 (MDM35, YKL053C-A, O60200); Mitochondrial distribution and morphology protein 10 (MDM10, YAL010C, P18409); Maintenance of mitochondrial morphology protein 1 (MMM1, YLL006W, P41800); Mitochondrial distribution and morphology protein 34 (MDM34, YGL219C, P53083); Phosphatidate cytidylyltransferase, mitochondrial (TAM41, YGR046W, P53230); Protein UPS1, mitochondrial (UPS1, YLR193C, Q05776); Lysophosphatidic acid:oleoyl-CoA acyltransferase 1 (LOA1, YPR139C, Q06508); Mitochondrial distribution and morphology protein 12 (MDM12, YOL009C, Q92328)

Metabolites
Coenzyme A; Glycerol 3-phosphate; Pyrophosphate; LPA(16:0/0:0); Cytidine triphosphate; Palmityl-CoA; Dihydroxyacetone phosphate; Cytidine monophosphate; NADPH; NADP; hexadec-2-enoyl-CoA; palmitoyl-CoA; hydron; water; phosphate; PA(14:1(9Z)/16:0); PA(16:0/16:1(9Z)); CL(14:1(9Z)/16:0/16:1(11Z)/20:0); 1-MLCL(0:0/16:0/16:0/16:0); 2-MLCL(16:0/16:0/16:0/0:0); CDP-DG(14:1(9Z)/16:0); CDP-DG(16:1(11Z)/20:0); PGP(14:1(9Z)/16:0); PG(14:1(9Z)/16:0); Glycerone phosphate

Reactions of these enzymes among the pathway's metabolites
1. PA(14:1(9Z)/16:0) + Hydrogen Ion + Cytidine triphosphate => Pyrophosphate + CDP-DG(14:1(9Z)/16:0); enzyme: Phosphatidate cytidylyltransferase (CDS1), Phosphatidate cytidylyltransferase, mitochondrial (TAM41)
2. CDP-DG(14:1(9Z)/16:0) + Glycerol 3-phosphate => PGP(14:1(9Z)/16:0) + Hydrogen Ion + Cytidine monophosphate; enzyme: CDP-diacylglycerol--glycerol-3-phosphate 3-phosphatidyltransferase (PGS1)
3. PGP(14:1(9Z)/16:0) + Water => Phosphate + PG(14:1(9Z)/16:0); enzyme: Phosphatidylglycerophosphatase GEP4, mitochondrial (GEP4)
4. PG(14:1(9Z)/16:0) + CDP-DG(16:1(11Z)/20:0) => Cytidine monophosphate + Hydrogen Ion + CL(14:1(9Z)/16:0/16:1(11Z)/20:0); enzyme: Cardiolipin synthase (CRD1)
5. CL(14:1(9Z)/16:0/16:1(11Z)/20:0) => 1-MLCL(0:0/16:0/16:0/16:0); enzyme: Cld1p (N1P9W4)
6. 2-MLCL(16:0/16:0/16:0/0:0) => CL(14:1(9Z)/16:0/16:1(11Z)/20:0); enzyme: Taz1p (N1NWI7)

Pathway: Cardiolipin Biosynthesis CL(14:1(9Z)/16:0/16:1(11Z)/20:0) (PW011012)